One subsystem of KB18 (AGStecher/OMM12-Resource), a genome-scale metabolic model of Acutalibacter muris: 3 reactions and 1 gene.

1. L-Glutamate:ammonia ligase (ADP-forming), EC 6.3.1.2
   ATP + L-Glutamate + NH3 → H+ + ADP + Phosphate + L-Glutamine  (cytosol)
   Genes: QQR30772_1

2. glutamine synthetase, putative, EC 6.3.1.2
   ATP + NH3 + Undecaprenyl-diphospho-N-acetylmuramoyl-(N-acetylglucosamine)-L-alanyl-D-glutamyl-L-lysyl-D-alanyl-D-alanine → H+ + ADP + Phosphate + Undecaprenyl-diphospho-N-acetylmuramoyl-(N-acetylglucosamine)-L-alanyl-D-glutaminyl-L-lysyl-D-alanyl-D-alanine  (cytosol)
   Genes: QQR30772_1

3. glutamine synthetase, putative, EC 6.3.1.2
   ATP + NH3 + Undecaprenyl-diphospho-N-acetylmuramoyl--N-acetylglucosamine-L-ala-D-glu-meso-2-6-diaminopimeloyl-D-ala-D-ala → H+ + ADP + Phosphate + Undecaprenyl-diphospho-N-acetylmuramoyl-(N-acetylglucosamine)-L-alanyl-D-glutaminyl-meso-2,6-diaminopimeloyl-D-alanyl-D-alanine  (cytosol)
   Genes: QQR30772_1

Subsystem: L-aspartate degradation II (aerobic)